Reactions with no subsystem in an organism or community that the file does not name
Subsystem of new_model_v3 (LewisLabUCSD/celegans_reconciliation), a genome-scale metabolic model of an organism or community that the file does not name. It holds 2 reactions and 1 gene.

1. OH transport
   hydroxyl <=>  (extracellular space)
   Genes: C06H2.4
   Note: LOCUS:_folt-1

2. Biomass2
   0.0203 AMP [cytosol] + 0.2 NAD+ [cytosol] + 0.2 NADH [cytosol] + 0.2 NADP+ [cytosol] + 0.2 NADPH [cytosol] + 2 CoA [cytosol] + 59.984 ATP [mitochondrion] + 0.042 L-Glutamine [cytosol] + 0.066 L-Glutamate [cytosol] + 0.053 L-Aspartate [cytosol] + 0.064 L-Alanine [cytosol] + 0.053 Glycine [cytosol] + 0.048 L-Asparagine [cytosol] + 0.081 L-Serine [cytosol] + 0.059 L-Threonine [cytosol] + 0.02 L-Cysteine [cytosol] + 0.2 5-Methyltetrahydrofolate [cytosol] + 0.026 L-Methionine [cytosol] + 0.2 5,6,7,8-Tetrahydrofolate [cytosol] + 0.2 S-Adenosyl-L-methionine [cytosol] + 0.20001 Spermidine [cytosol] + 0.20001 L-Carnitine [cytosol] + 0.049 L-Proline [cytosol] + 0.042 trans-4-Hydroxy-L-proline [cytosol] + 0.023 L-Histidine [cytosol] + 0.031 L-Tyrosine [cytosol] + 0.042 Acetoacetate [cytosol] + 0.20001 Dopamine [cytosol] + 0.046 L-Phenylalanine [cytosol] + 0.01 L-Tryptophan [cytosol] + 0.20001 Phosphatidylcholine [cytosol] + 0.20001 Choline [cytosol] + 0.0113 CMP [cytosol] + 0.042 Phosphatidylinositol [cytosol] + 0.20001 Cardiolipin [cytosol] + 0.20001 Hexadecanoate (n-C16:0) [cytosol] + 0.2 Malonyl-CoA [cytosol] + 0.052 L-Arginine [cytosol] + 0.0204 dAMP [cytosol] + 0.0113 GMP [cytosol] + 0.0113 dGMP [cytosol] + 0.0204 UMP [cytosol] + 0.0113 dCMP [cytosol] + 0.2 5,10-Methylenetetrahydrofolate [cytosol] + 0.0204 dTMP [cytosol] + 0.20001 UDP-N-acetyl-D-glucosamine [cytosol] + 0.042 Reduced glutathione [cytosol] + 0.042 Sphinganine 1-phosphate [cytosol] + 0.2 Pyridoxal 5-phosphate [cytosol] + 0.085 L-Leucine [cytosol] + 0.06 L-Isoleucine [cytosol] + 0.062 L-Lysine [cytosol] + 0.062 L-Valine [cytosol] + 0.04 Protoheme [cytosol] + 0.2 Thiamine diphosphate [cytosol] + 0.042 FAD [cytosol] + 0.042 molybdopterin [cytosol] + 0.20001 Serotonin [cytosol] + 0.20001 Adenosylcobalamin [cytosol] + 0.042 man5 [cytosol] + 0.042 octopamine [cytosol] + 0.20001 ubiquinol-9 [mitochondrion] + 0.20001 butyrate [cytosol] + 0.20001 cerotate [cytosol] + 0.2 Succinyl-CoA [cytosol] + 0.2 biotin [cytosol] + 0.042 glycogen [cytosol] => 59.81 H+ [mitochondrion] + 59.81 ADP [mitochondrion] + 59.81 Phosphate [mitochondrion]